Butirosin and neomycin biosynthesis in Xanthomonas oryzae pv. oryzae (strain KACC10331 / KXO85)
Subsystem of Path2Models BMID000000141611, a genome-scale metabolic model of Xanthomonas oryzae pv. oryzae (strain KACC10331 / KXO85). It holds 3 reactions and 3 genes.
The model assigns no subsystems; reactions are grouped by the KEGG pathway of their KEGG reaction, so a group may be only a fragment of its pathway. Arrows are two-way because the pipeline did not curate directions.

1. ATP:D-glucose 6-phosphotransferase, EC 2.7.1.1, 2.7.1.2
   H(+) + beta-D-glucose 6-phosphate(2-) + ADP <=> ATP + D-glucopyranose  (intracellular)
   Genes: XOO1785 or XOO2315

2. FMNH2:NADP+ oxidoreductase, EC 1.5.1.-, 1.5.1.29, 1.5.1.38, 1.5.1.39
   2 H(+) + flavin mononucleotide + NADPH <=> FMNH2 + NADP(+)  (intracellular)
   Genes: XOO4335

3. FMNH2:NAD+ oxidoreductase, EC 1.5.1.-, 1.5.1.29, 1.5.1.39, 1.5.1.41, 1.5.1.42
   2 H(+) + NADH(2-) + flavin mononucleotide <=> FMNH2 + NAD(+)  (intracellular)
   Genes: XOO4335

Genes: XOO1785, XOO2315, XOO4335